One subsystem of SRR9220717.asm1 (Gibbons-Lab/2021_microbiome_course_data), a genome-scale metabolic model of an organism or community that the file does not name: 15 reactions and 19 genes.
The model file names no subsystems; reactions are grouped by the subsystem or pathway that their identifiers have in BiGG, VMH, KEGG or MetaCyc, so a group may be only a fragment of its pathway.

1. Murein polymerizing transglycosylase
   2 Undecaprenyl-diphospho-N-acetylmuramoyl-(N-acetylglucosamine)-L-ala-D-glu-meso-2,6-diaminopimeloyl-D-ala-D-ala [cytosol] -> 2 H+ [cytosol] + Two linked disacharide pentapeptide murein units (uncrosslinked, middle of chain) [periplasm] + 2 Undecaprenyl diphosphate [cytosol]
   Genes: k141_0_71 or k141_193_110 or k141_193_173 or k141_48_161 or (k141_0_71 and k141_142_17) or (k141_142_17 and k141_193_173) or (k141_142_17 and k141_48_161) or (k141_0_71 and k141_142_17 and k141_193_115) or (k141_142_17 and k141_193_115 and k141_193_173) or (k141_142_17 and k141_193_115 and k141_195_191) or (k141_142_17 and k141_193_115 and k141_48_161)

2. Murein crosslinking transpeptidase 1A:(A2pm->D-ala) (periplasm)
   Two linked disacharide pentapeptide murein units (uncrosslinked, middle of chain) -> D-Alanine + Two disacharide linked murein units, pentapeptide crosslinked tetrapeptide (A2pm->D-ala) (middle of chain)  (periplasm)
   Genes: k141_193_110 or k141_193_173 or k141_212_99 or k141_48_161 or (k141_193_110 and k141_193_173 and k141_212_99) or (k141_193_110 and k141_212_99 and k141_48_161)

3. Murein D,D-carboxypeptidase (murein5px4p) (periplasm), EC 3.4.16.4
   H2O + Two disacharide linked murein units, pentapeptide crosslinked tetrapeptide (A2pm->D-ala) (middle of chain) -> D-Alanine + Two disacharide linked murein units, tetrapeptide corsslinked tetrapeptide (A2pm->D-ala) (middle of chain)  (periplasm)
   Genes: k141_102_70 or k141_103_9 or k141_190_119 or k141_195_165 or k141_212_102 or k141_217_40

4. Murein L,D-carboxypeptidase (murein5px4p) (periplasm), EC 3.4.17.13
   H2O + Two disacharide linked murein units, pentapeptide crosslinked tetrapeptide (A2pm->D-ala) (middle of chain) -> D-Alanyl-D-alanine + Two disacharide linked murein units, tripeptide crosslinked tetrapeptide (A2pm->D-ala) (middle of chain)  (periplasm)
   Genes: k141_215_382 or k141_215_67 or k141_217_127 or k141_217_15 or k141_77_18

5. Murein crosslinking transpeptidase 1B:(A2pm->A2pm) (periplasm)
   Two linked disacharide pentapeptide murein units (uncrosslinked, middle of chain) -> D-Alanyl-D-alanine + Two disacharide linked murein units, pentapeptide corsslinked tripeptide (A2pm->A2pm) (middle of chain)  (periplasm)
   Genes: k141_193_173 or k141_212_99 or k141_215_67 or k141_217_127 or k141_48_161

6. Murein L,D-carboxypeptidase (murein5px3p) (periplasm), EC 3.4.17.13
   H2O + Two disacharide linked murein units, pentapeptide corsslinked tripeptide (A2pm->A2pm) (middle of chain) -> D-Alanyl-D-alanine + Two disacharide linked murein units, tripeptide crosslinked tripeptide (A2pm->A2pm) (middle of chain)  (periplasm)
   Genes: k141_215_382 or k141_215_67 or k141_217_127 or k141_217_15 or k141_77_18

7. Murein D,D-carboxypeptidase (murein5p5p) (periplasm), EC 3.4.16.4
   H2O + Two linked disacharide pentapeptide murein units (uncrosslinked, middle of chain) -> D-Alanine + Two linked disacharide pentapeptide and tetrapeptide murein units (uncrosslinked, middle of chain)  (periplasm)
   Genes: k141_102_70 or k141_103_9 or k141_190_119 or k141_195_165 or k141_212_102 or k141_217_40

8. Murein D,D-carboxypeptidase (murein5p4p) (periplasm), EC 3.4.16.4
   H2O + Two linked disacharide pentapeptide and tetrapeptide murein units (uncrosslinked, middle of chain) -> D-Alanine + Two linked disacharide tetrapeptide murein units (uncrosslinked, middle of chain)  (periplasm)
   Genes: k141_102_70 or k141_103_9 or k141_190_119 or k141_195_165 or k141_212_102 or k141_217_40

9. Murein L,D-carboxypeptidase (murein4p4p) (periplasm), EC 3.4.17.13
   H2O + Two linked disacharide tetrapeptide murein units (uncrosslinked, middle of chain) -> D-Alanine + Two linked disacharide tetrapeptide and tripeptide murein units (uncrosslinked, middle of chain)  (periplasm)
   Genes: k141_215_382 or k141_215_67 or k141_217_127 or k141_217_15 or k141_77_18

10. Murein L,D-carboxypeptidase (murein4p3p) (periplasm), EC 3.4.17.13
   H2O + Two linked disacharide tetrapeptide and tripeptide murein units (uncrosslinked, middle of chain) -> D-Alanine + Two linked disacharide tripeptide murein units (uncrosslinked, middle of chain)  (periplasm)
   Genes: k141_215_382 or k141_215_67 or k141_217_127 or k141_217_15 or k141_77_18

11. Murein L,D-carboxypeptidase (murein5p5p) (periplasm), EC 3.4.17.13
   H2O + Two linked disacharide pentapeptide murein units (uncrosslinked, middle of chain) -> D-Alanyl-D-alanine + Two linked disacharide pentapeptide and tripeptide murein units (uncrosslinked, middle of chain)  (periplasm)
   Genes: k141_215_382 or k141_215_67 or k141_217_127 or k141_217_15 or k141_77_18

12. Murein D,D-carboxypeptidase (murein5p3p) (periplasm), EC 3.4.16.4
   H2O + Two linked disacharide pentapeptide and tripeptide murein units (uncrosslinked, middle of chain) -> D-Alanine + Two linked disacharide tetrapeptide and tripeptide murein units (uncrosslinked, middle of chain)  (periplasm)
   Genes: k141_102_70 or k141_103_9 or k141_190_119 or k141_195_165 or k141_212_102 or k141_217_40

13. Murein polymerizing transglycosylase 2 (three linked units)
   Two linked disacharide pentapeptide murein units (uncrosslinked, middle of chain) [periplasm] + Undecaprenyl-diphospho-N-acetylmuramoyl-(N-acetylglucosamine)-L-ala-D-glu-meso-2,6-diaminopimeloyl-D-ala-D-ala [cytosol] -> H+ [cytosol] + Three linked disacharide pentapeptide murein units (uncrosslinked, middle of chain) [periplasm] + Undecaprenyl diphosphate [cytosol]
   Genes: k141_0_71 or k141_193_173 or k141_48_161 or (k141_0_71 and k141_142_17) or (k141_142_17 and k141_193_173) or (k141_142_17 and k141_48_161) or (k141_0_71 and k141_142_17 and k141_193_115) or (k141_142_17 and k141_193_115 and k141_193_173) or (k141_142_17 and k141_193_115 and k141_195_191) or (k141_142_17 and k141_193_115 and k141_48_161)

14. Murein crosslinking transpeptidase 1A:(A2pm->D-ala) (periplasm)
   Three linked disacharide pentapeptide murein units (uncrosslinked, middle of chain) -> 2 D-Alanine + Three disacharide linked murein units (pentapeptide crosslinked tetrapeptide (A2pm->D-ala) tetrapeptide corsslinked tetrapeptide (A2pm->D-ala)) (middle of chain)  (periplasm)
   Genes: k141_193_110 or k141_193_173 or k141_212_99 or k141_48_161 or (k141_193_110 and k141_193_173 and k141_212_99) or (k141_193_110 and k141_212_99 and k141_48_161)

15. Murein D,D-carboxypeptidase (murein5px4px4p) (periplasm), EC 3.4.16.4
   H2O + Three disacharide linked murein units (pentapeptide crosslinked tetrapeptide (A2pm->D-ala) tetrapeptide corsslinked tetrapeptide (A2pm->D-ala)) (middle of chain) -> D-Alanine + Three disacharide linked murein units (tetrapeptide crosslinked tetrapeptide (A2pm->D-ala) & tetrapeptide corsslinked tetrapeptide (A2pm->D-ala)) (middle of chain)  (periplasm)
   Genes: k141_102_70 or k141_103_9 or k141_190_119 or k141_195_165 or k141_212_102 or k141_217_40

Subsystem: Murein Biosynthesis